One subsystem of SRR22360836_bin.1 (ParkinsonLab/Chicken_microbiome), a genome-scale metabolic model of an organism or community that the file does not name: 3 reactions and 1 gene.

reaction | equation | compartment | EC | gene rule | PMID
Deoxyguanosine:orthophosphate ribosyltransferase | Phosphate + Deoxyguanosine <-> deoxyribose-1-phosphate + Guanine | cytosol | 2.4.2.2, 2.4.2.4 | k141_92243_6534_7844 | -
deoxyuridine:orthophosphate 2-deoxy-D-ribosyltransferase | Phosphate + Deoxyuridine <-> deoxyribose-1-phosphate + Uracil | cytosol | 2.4.2.2, 2.4.2.4 | k141_92243_6534_7844 | -
Deoxyinosine:orthophosphate ribosyltransferase | Phosphate + Deoxyinosine <-> deoxyribose-1-phosphate + HYXN | cytosol | 2.4.2.2, 2.4.2.4 | k141_92243_6534_7844 | -

Subsystem: xanthine and xanthosine salvage